Phosphatidylglycerolbiosynthesis in an organism or community that the file does not name
Subsystem of Core_model_1_0_0_alpha (Toepfer-Lab/C3-C4_spectrum), a genome-scale metabolic model of an organism or community that the file does not name. It holds 6 reactions.

reaction | equation | compartment | EC | gene rule | PMID
CDPDIGLYSYN_RXN_m: CDPDIGLYSYN-RXN:phosphatidate cytidylyltransferase | H+ + CTP + L-PHOSPHATIDATE => PPi + CDPDIACYLGLYCEROL | mitochondrion | 2.7.7.41 | - | -
PHOSPHAGLYPSYN_RXN_m: PHOSPHAGLYPSYN-RXN:Phosphatidylglycerol phosphate synthase | CDPDIACYLGLYCEROL + GLYCEROL-3P => H+ + CMP + L-1-PHOSPHATIDYL-GLYCEROL-P | mitochondrion | 2.7.8.5 | - | -
PGPPHOSPHA_RXN_m: PGPPHOSPHA-RXN:Phosphatidylglycerophosphate phosphatase | L-1-PHOSPHATIDYL-GLYCEROL-P + H2O => L-1-PHOSPHATIDYL-GLYCEROL + Pi | mitochondrion | 3.1.3.27 | - | -
CDPDIGLYSYN_RXN_p: CDPDIGLYSYN-RXN:phosphatidate cytidylyltransferase | H+ + L-PHOSPHATIDATE + CTP => PPi + CDPDIACYLGLYCEROL | plastid | 2.7.7.41 | - | -
PHOSPHAGLYPSYN_RXN_p: PHOSPHAGLYPSYN-RXN:Phosphatidylglycerol phosphate synthase | GLYCEROL-3P + CDPDIACYLGLYCEROL => CMP + H+ + L-1-PHOSPHATIDYL-GLYCEROL-P | plastid | 2.7.8.5 | - | -
PGPPHOSPHA_RXN_p: PGPPHOSPHA-RXN:Phosphatidylglycerophosphate phosphatase | H2O + L-1-PHOSPHATIDYL-GLYCEROL-P => L-1-PHOSPHATIDYL-GLYCEROL + Pi | plastid | 3.1.3.27 | - | -